One subsystem of LPlantarum (Anna-cell/mimeco), a genome-scale metabolic model of an organism or community that the file does not name: 24 reactions and 3 genes.

reaction | equation | compartment | EC | gene rule | PMID
2,5-dioxopentanoate:NADP+ 5-oxidoreductase | H2O + NADP + 2,5-Dioxopentanoate <-> 2 H+ + NADPH + 2-Oxoglutarate | cytosol | 1.2.1.3, 1.1.1.70 | WP_003642338.1 or WP_022638376.1 | -
Acetaldehyde:NAD+ oxidoreductase | H2O + NAD + Acetaldehyde -> 2 H+ + NADH + Acetate | cytosol | 1.2.1.3, 1.1.1.70 | WP_003642338.1 or WP_022638376.1 | -
3-aminopropanal:NAD+ oxidoreductase | 2 H+ + NADH + beta-Alanine <-> H2O + NAD + 3-Aminopropanal | cytosol | 1.2.1.3, 1.1.1.70 | WP_003642338.1 or WP_022638376.1 | -
D-Glyceraldehyde:NAD+ oxidoreductase | H2O + NAD + D-Glyceraldehyde -> 2 H+ + NADH + Glycerate | cytosol | 1.2.1.3, 1.1.1.70 | WP_022638376.1 | -
4-Aminobutyraldehyde:NAD+ oxidoreductase | H2O + NADP + 4-Aminobutanal -> 2 H+ + NADPH + GABA | cytosol | 1.2.1.3, 1.1.1.70 | WP_022638376.1 | -
4-aminobutanal:NAD+ 1-oxidoreductase | H2O + NAD + 4-Aminobutanal -> 2 H+ + NADH + GABA | cytosol | 1.2.1.3, 1.1.1.70 | WP_003642338.1 or WP_022638376.1 | -
Indole-3-acetaldehyde:NAD+ oxidoreductase | H2O + NAD + Indoleacetaldehyde <-> 2 H+ + NADH + Indoleacetate | cytosol | 1.2.1.3, 1.1.1.70 | WP_022638376.1 | -
2-Propyn-1-al:NAD+ oxidoreductase | H2O + NAD + 2-Propyn-1-al <-> 2 H+ + NADH + Propynoate | cytosol | 1.2.1.3, 1.1.1.70 | WP_022638376.1 | -
D-Glucuronolactone:NAD+ oxidoreductase | 2 H2O + NAD + Glucurone -> 3 H+ + NADH + D-Glucarate | cytosol | 1.2.1.3, 1.1.1.70 | WP_022638376.1 | -
4-Trimethylammoniobutanal:NAD+ 1-oxidoreductase | H2O + NAD + 4-Trimethylammoniobutanal <-> 2 H+ + NADH + gamma-butyrobetaine | cytosol | 1.2.1.3, 1.1.1.70 | WP_003642338.1 or WP_022638376.1 | -
3,4-Dihydroxyphenylacetaldehyde:NAD+ oxidoreductase | H2O + NAD + Protocatechuatealdehyde <-> 2 H+ + NADH + Homoprotocatechuate | cytosol | 1.2.1.3, 1.1.1.70 | WP_022638376.1 | -
(S)-Methylmalonate semialdehyde:NAD+ oxidoreductase | H2O + NAD + 3-Oxo-2-methylpropanoate <-> 2 H+ + NADH + Methylmalonate | cytosol | 1.2.1.3, 1.1.1.70 | WP_022638376.1 | -
Perillyl-alcohol:NAD+ oxidoreductase | NAD + Perillyl alcohol <-> H+ + NADH + Perillaldehyde | cytosol | 1.1.1.144 | WP_003642307.1 | -
Aldehyde:NAD+ oxidoreductase | H2O + NAD + Perillaldehyde <-> 2 H+ + NADH + Perillic acid | cytosol | 1.2.1.3, 1.1.1.70 | WP_022638376.1 | -
Imidazole acetaldehyde:NAD+ oxidoreductase | H2O + NAD + Imidazole acetaldehyde <-> 2 H+ + NADH + 4-Imidazoleacetate | cytosol | 1.2.1.3, 1.1.1.70 | WP_022638376.1 | -
3alpha,7alpha-Dihydroxy-5beta-cholestan-26-al:NAD+ oxidoreductase | H2O + NAD + 3alpha,7alpha-Dihydroxy-5beta-cholestan-26-al <-> 2 H+ + NADH + 3alpha,7alpha-Dihydroxy-5beta-cholestanate | cytosol | 1.2.1.3, 1.1.1.70 | WP_022638376.1 | -
3,4-Dihydroxymandelaldehyde:NAD+ oxidoreductase | H2O + NAD + 3,4-Dihydroxymandelaldehyde <-> 2 H+ + NADH + Dihydroxymandelic acid | cytosol | 1.2.1.3, 1.1.1.70 | WP_003642338.1 or WP_022638376.1 | -
3-Methoxy-4-hydroxyphenylglycolaldehyde:NAD+ oxidoreductase | H2O + NAD + 3-Methoxy-4-hydroxyphenylglycolaldehyde <-> 2 H+ + NADH + Vanillylmandelic acid | cytosol | 1.2.1.3, 1.1.1.70 | WP_003642338.1 or WP_022638376.1 | -
5-Hydroxyindoleacetaldehyde:NAD+ oxidoreductase | H2O + NAD + 5-Hydroxyindoleacetaldehyde <-> 2 H+ + NADH + 5-Hydroxyindoleacetate | cytosol | 1.2.1.3, 1.1.1.70 | WP_022638376.1 | -
N4-Acetylaminobutanal:NAD+ oxidoreductase | H2O + NAD + N4-Acetylaminobutanal <-> 2 H+ + NADH + 4-Acetamidobutanoate | cytosol | 1.2.1.3, 1.1.1.70 | WP_022638376.1 | -
Chloroacetaldehyde:NAD+ oxidoreductase | H2O + NAD + 2-Chloroethanal <-> 2 H+ + NADH + Chloroacetic acid | cytosol | 1.2.1.3, 1.1.1.70 | WP_022638376.1 | -
1-octanal dehydrogenase (NAD+) | H2O + NAD + octanal <-> 2 H+ + NADH + octanoate | cytosol | 1.2.1.3, 1.1.1.70 | WP_022638376.1 | -
fatty aldehyde dehydrogenase | H2O + NAD + 1-Octanal <-> 2 H+ + NADH + octanoate | cytosol | 1.2.1.3, 1.1.1.70 | WP_022638376.1 | -
3-Butyn-1-al:NAD+ oxidoreductase | H2O + NAD + 3-Butyn-1-al <-> 2 H+ + NADH + 3-Butynoate | cytosol | 1.2.1.3, 1.1.1.70 | WP_022638376.1 | -

Subsystem: limonene degradation IV (anaerobic)